Nucleotide Salvage Pathway in an organism or community that the file does not name
Subsystem of 1080 (emmaatlls/git_repository_emma), a genome-scale metabolic model of an organism or community that the file does not name. It holds 112 reactions and 93 genes.
The model file names no subsystems; reactions are grouped by the subsystem or pathway that their identifiers have in BiGG, VMH, KEGG or MetaCyc, so a group may be only a fragment of its pathway.

1. 2',3'-cyclic-nucleotide phosphodiesterase (UMP) (periplasm) (23PDE2pp), EC 3.1.4.16
   2',3'-Cyclic UMP + H2O -> 3 UMP + H+  (periplasm)
   Genes: NOCFIE_03598

2. 3'-nucleotidase (UMP) (periplasm) (3NTD2pp), EC 3.1.3.6
   3 UMP + H2O -> Phosphate + Uridine  (periplasm)
   Genes: NOCFIE_03598

3. 2',3'-cyclic-nucleotide phosphodiesterase (CMP) (periplasm) (23PDE4pp), EC 3.1.4.16
   2',3'-Cyclic CMP + H2O -> 3 CMP + H+  (periplasm)
   Genes: NOCFIE_03598

4. 3'-nucleotidase (CMP) (periplasm) (3NTD4pp), EC 3.1.3.6
   3 CMP + H2O -> Cytidine + Phosphate  (periplasm)
   Genes: NOCFIE_03598 or NOCFIE_04100

5. 2',3'-cyclic-nucleotide phosphodiesterase (AMP) (periplasm) (23PDE7pp), EC 3.1.4.16
   2',3'-Cyclic AMP + H2O -> 3 AMP + H+  (periplasm)
   Genes: NOCFIE_03598

6. 3'-nucleotidase (AMP) (periplasm) (3NTD7pp), EC 3.1.3.6
   3 AMP + H2O -> Adenosine + Phosphate  (periplasm)
   Genes: NOCFIE_03598 or NOCFIE_04100

7. 2',3'-cyclic-nucleotide phosphodiesterase (GMP) (periplasm) (23PDE9pp), EC 3.1.4.16
   2',3'-Cyclic GMP + H2O -> Guanosine 3 phosphate + H+  (periplasm)
   Genes: NOCFIE_03598

8. 3'-nucleotidase (GMP) (periplasm) (3NTD9pp), EC 3.1.3.6
   Guanosine 3 phosphate + H2O -> Guanosine + Phosphate  (periplasm)
   Genes: NOCFIE_03598

9. Adenylate kinase (ADK1), EC 2.7.4.3
   AMP + ATP <-> 2 ADP  (cytosol)
   Genes: NOCFIE_04510

10. Adentylate kinase (GTP) (ADK3), EC 2.7.4.10, 2.7.4.4
   AMP + GTP <-> ADP + GDP  (cytosol)
   Genes: NOCFIE_04510

11. Adenylate cyclase (ADNCYC), EC 4.6.1.1
   ATP -> CAMP + Diphosphate  (cytosol)
   Genes: NOCFIE_00454 or NOCFIE_01810 or NOCFIE_03189

12. 3',5'-cyclic-nucleotide phosphodiesterase (PDE1), EC 3.1.4.17, 3.1.4.53
   CAMP + H2O -> AMP + H+  (cytosol)
   Genes: NOCFIE_02535 or NOCFIE_02541 or NOCFIE_03475

13. ADPribose diphosphatase (ADPRDP), EC 3.6.1.13
   ADPribose + H2O -> AMP + 2 H+ + Alpha-D-Ribose 5-phosphate  (cytosol)
   Genes: NOCFIE_00969 or NOCFIE_03455

14. AMP nucleosidase (AMPN), EC 3.2.2.4
   AMP + H2O -> Adenine + Alpha-D-Ribose 5-phosphate  (cytosol)
   Genes: NOCFIE_04388

15. Adenine deaminase (ADD), EC 3.5.4.2
   Adenine + H2O + H+ -> Hypoxanthine + Ammonium  (cytosol)
   Genes: NOCFIE_00445 or NOCFIE_03445

16. Hypoxanthine dehydrogenase (HXAND), EC 1.17.1.4
   H2O + Hypoxanthine + NAD+ -> H+ + NADH + Xanthine  (cytosol)
   Genes: NOCFIE_03433 and NOCFIE_03434

17. Purine-nucleoside phosphorylase (Xanthosine) (PUNP7), EC 2.4.2.-, 2.4.2.1
   Phosphate + Xanthosine <-> Alpha-D-Ribose 1-phosphate + Xanthine  (cytosol)
   Genes: NOCFIE_01259 or NOCFIE_02035

18. Purine-nucleoside phosphorylase (Adenosine) (PUNP1), EC 2.4.2.1
   Adenosine + Phosphate <-> Adenine + Alpha-D-Ribose 1-phosphate  (cytosol)
   Genes: NOCFIE_01259 or NOCFIE_02035

19. Adenine phosphoribosyltransferase (ADPT), EC 2.4.2.7, 2.4.2.8
   Adenine + 5-Phospho-alpha-D-ribose 1-diphosphate -> AMP + Diphosphate  (cytosol)
   Genes: NOCFIE_02218 or NOCFIE_02368 or NOCFIE_03468

20. Purine-nucleoside phosphorylase (Deoxyadenosine) (PUNP2), EC 2.4.2.1
   Deoxyadenosine + Phosphate <-> 2-Deoxy-D-ribose 1-phosphate + Adenine  (cytosol)
   Genes: NOCFIE_01259 or NOCFIE_02035

21. Deoxyuridine phosphorylase (DURIPP), EC 2.4.2.1, 2.4.2.2, 2.4.2.3, 2.4.2.4
   Deoxyuridine + Phosphate <-> 2-Deoxy-D-ribose 1-phosphate + Uracil  (cytosol)
   Genes: NOCFIE_01256 or NOCFIE_01259 or NOCFIE_02035

22. Purine-nucleoside phosphorylase (Deoxyguanosine) (PUNP4), EC 2.4.2.1, 2.4.2.4
   Deoxyguanosine + Phosphate <-> 2-Deoxy-D-ribose 1-phosphate + Guanine  (cytosol)
   Genes: NOCFIE_01259 or NOCFIE_02035

23. Purine-nucleoside phosphorylase (Deoxyinosine) (PUNP6), EC 2.4.2.1, 2.4.2.4
   Deoxyinosine + Phosphate <-> 2-Deoxy-D-ribose 1-phosphate + Hypoxanthine  (cytosol)
   Genes: NOCFIE_01259 or NOCFIE_02035

24. Thymidine phosphorylase (TMDPP), EC 2.4.2.2, 2.4.2.4
   Phosphate + Thymidine <-> 2-Deoxy-D-ribose 1-phosphate + Thymine  (cytosol)
   Genes: NOCFIE_01256

25. Hypoxanthine phosphoribosyltransferase (Hypoxanthine) (HXPRT), EC 2.4.2.8
   Hypoxanthine + 5-Phospho-alpha-D-ribose 1-diphosphate -> IMP + Diphosphate  (cytosol)
   Genes: NOCFIE_02368 or NOCFIE_04023

26. 5'-nucleotidase (IMP) (NTD11), EC 3.1.3.5, 3.1.3.99
   H2O + IMP -> Inosine + Phosphate  (cytosol)
   Genes: NOCFIE_04100

27. Inosine hydrolase (INSH), EC 3.2.2.1, 3.2.2.2, 3.2.2.8
   H2O + Inosine -> Hypoxanthine + D-Ribose  (cytosol)
   Genes: NOCFIE_00534 or NOCFIE_03642 or NOCFIE_03660

28. Purine-nucleoside phosphorylase (Inosine) (PUNP5), EC 2.4.2.1, 2.4.2.15
   Inosine + Phosphate <-> Hypoxanthine + Alpha-D-Ribose 1-phosphate  (cytosol)
   Genes: NOCFIE_01259 or NOCFIE_02035

29. Purine-nucleoside phosphorylase (Guanosine) (PUNP3), EC 2.4.2.1, 2.4.2.15
   Guanosine + Phosphate <-> Guanine + Alpha-D-Ribose 1-phosphate  (cytosol)
   Genes: NOCFIE_01259 or NOCFIE_02035

30. Guanine deaminase (GUAD), EC 3.5.4.3
   Guanine + H2O + H+ -> Ammonium + Xanthine  (cytosol)
   Genes: NOCFIE_01321 or NOCFIE_01484 or NOCFIE_03441

31. Xanthine dehydrogenase (XAND), EC 1.17.1.4
   H2O + NAD+ + Xanthine -> H+ + NADH + Urate  (cytosol)
   Genes: NOCFIE_03433 and NOCFIE_03434

32. Xanthine phosphoribosyltransferase (XPPT), EC 2.4.2.22, 2.4.2.8
   5-Phospho-alpha-D-ribose 1-diphosphate + Xanthine -> Diphosphate + Xanthosine 5'-phosphate  (cytosol)
   Genes: NOCFIE_02368 or NOCFIE_04023

33. 5'-nucleotidase (XMP) (NTD10), EC 3.1.3.5
   H2O + Xanthosine 5'-phosphate -> Phosphate + Xanthosine  (cytosol)
   Genes: NOCFIE_03598 or NOCFIE_04100

34. Xanthosine hydrolase (XTSNH), EC 3.2.2.1
   H2O + Xanthosine -> D-Ribose + Xanthine  (cytosol)
   Genes: NOCFIE_00534 or NOCFIE_03642 or NOCFIE_03660

35. Guanine phosphoribosyltransferase (GUAPRT), EC 2.4.2.22, 2.4.2.7, 2.4.2.8
   Guanine + 5-Phospho-alpha-D-ribose 1-diphosphate -> GMP + Diphosphate  (cytosol)
   Genes: NOCFIE_02368 or NOCFIE_04023

36. Guanylate kinase (GMP:ATP) (GK1), EC 2.7.4.8
   ATP + GMP <-> ADP + GDP  (cytosol)
   Genes: NOCFIE_00605

37. 5'-nucleotidase (GMP) (NTD9), EC 3.1.3.5
   GMP + H2O -> Guanosine + Phosphate  (cytosol)
   Genes: NOCFIE_03598 or NOCFIE_04100

38. Dihydrouracil dehydrogenase (NAD) (DURADx), EC 1.3.1.1
   5,6-dihydrouracil + NAD+ <-> H+ + NADH + Uracil  (cytosol)

39. Pyrimidine oxygenase (PYROX)
   H+ + NADH + O2 + Uracil -> NAD+ + Ureidoacrylate peracid  (cytosol)
   Genes: NOCFIE_03889 or (NOCFIE_03889 and NOCFIE_04593)

40. Peroxyureidoacrylate hydrolase (URACPAH), EC 3.5.1.110
   H2O + Ureidoacrylate peracid -> Carbamate + H+ + Peroxyaminoacrylate  (cytosol)
   Genes: NOCFIE_00410

41. Carbamate deaminase (CBMD), EC 3.5.1.110, 4.2.1.104
   Carbamate + 2 H+ -> CO2 + Ammonium  (cytosol)
   Genes: none (spontaneous)

42. Peroxyaminoacrylate reductase (POAACR)
   NADH + Peroxyaminoacrylate -> 3-Aminoacrylate + H2O + NAD+  (cytosol)
   Genes: NOCFIE_02270

43. 3-aminoacrylate hydrolase (3AMACHYD), EC 3.5.1.-
   3-Aminoacrylate + H2O + H+ -> Malonate semialdehyde + Ammonium  (cytosol)

44. Uracil phosphoribosyltransferase (UPPRT), EC 2.4.2.9
   5-Phospho-alpha-D-ribose 1-diphosphate + Uracil -> Diphosphate + UMP  (cytosol)
   Genes: NOCFIE_00536 or NOCFIE_01254

45. 5'-nucleotidase (UMP) (NTD2), EC 3.1.3.5
   H2O + UMP -> Phosphate + Uridine  (cytosol)
   Genes: NOCFIE_03161 or NOCFIE_03598 or NOCFIE_04100

46. Uridine kinase  ATPUridine (URIK1), EC 2.7.1.213, 2.7.1.48
   ATP + Uridine -> ADP + H+ + UMP  (cytosol)
   Genes: NOCFIE_02050

47. UMP kinase (UMPK), EC 2.7.4.14, 2.7.4.22, 2.7.4.4
   ATP + UMP <-> ADP + UDP  (cytosol)
   Genes: NOCFIE_00370 or NOCFIE_01800 or NOCFIE_04315

48. Uridine kinase (GTP:Uridine) (URIK2), EC 2.7.1.48
   GTP + Uridine -> GDP + H+ + UMP  (cytosol)
   Genes: NOCFIE_02050

49. ATP amine hydrolysis (spontaneous) (ATPHs), EC 3.5.4.17, 3.5.4.18
   ATP + H2O + H+ -> ITP + Ammonium  (cytosol)
   Genes: none (spontaneous)

50. Adentylate kinase (ITP) (ADK4)
   AMP + ITP <-> ADP + IDP  (cytosol)
   Genes: NOCFIE_04510

51. Nucleoside-triphosphatase (ITP) (NTP10), EC 3.6.1.5
   H2O + ITP -> H+ + IDP + Phosphate  (cytosol)
   Genes: NOCFIE_02624

52. Nucleoside triphosphate pyrophosphorylase (itp) (NTPP9), EC 3.6.1.-, 3.6.1.8, 3.6.1.9
   H2O + ITP -> H+ + IMP + Diphosphate  (cytosol)
   Genes: NOCFIE_01889

53. Cytosine deaminase (CSND), EC 3.5.4.1
   Cytosine + H2O + H+ -> Ammonium + Uracil  (cytosol)
   Genes: NOCFIE_00549 or NOCFIE_01068 or NOCFIE_01489

54. Cytidylate kinase (CMP) (CYTK1), EC 2.7.4.14, 2.7.4.25
   ATP + CMP <-> ADP + CDP  (cytosol)
   Genes: NOCFIE_00370 or NOCFIE_01800

55. Nucleoside-diphosphate kinase (ATP:CDP) (NDPK3), EC 2.7.4.6
   ATP + CDP <-> ADP + CTP  (cytosol)
   Genes: NOCFIE_00588

56. Nucleoside-triphosphatase (CTP) (NTP5), EC 3.6.1.15, 3.6.1.5
   CTP + H2O -> CDP + H+ + Phosphate  (cytosol)
   Genes: NOCFIE_01891 or NOCFIE_02624

57. Ribonucleoside-diphosphate reductase (CDP) (RNDR3), EC 1.17.4.1
   CDP + Reduced thioredoxin -> DCDP + H2O + Oxidized thioredoxin  (cytosol)
   Genes: NOCFIE_01744 or NOCFIE_01814 or NOCFIE_02672 or NOCFIE_02845 or (NOCFIE_02843 and NOCFIE_02844)

58. Cytidylate kinase (dCMP) (CYTK2), EC 2.7.4.13, 2.7.4.14, 2.7.4.25
   ATP + DCMP <-> ADP + DCDP  (cytosol)
   Genes: NOCFIE_01800

59. Nucleoside-diphosphate kinase (ATP:dCDP) (NDPK7), EC 2.7.4.6
   ATP + DCDP <-> ADP + DCTP  (cytosol)
   Genes: NOCFIE_00588

60. Nucleoside triphosphate pyrophosphorylase (dctp) (NTPP3), EC 3.6.1.12, 3.6.1.65, 3.6.1.9
   DCTP + H2O -> DCMP + H+ + Diphosphate  (cytosol)
   Genes: NOCFIE_02467 or NOCFIE_02520 or NOCFIE_02683 or NOCFIE_04215

61. 5'-nucleotidase (dCMP) (NTD3), EC 3.1.3.5, 3.1.3.89
   DCMP + H2O -> Deoxycytidine + Phosphate  (cytosol)
   Genes: NOCFIE_03598 or NOCFIE_04100

62. Deoxycytidine deaminase (DCYTD), EC 3.5.4.5
   Deoxycytidine + H2O + H+ -> Deoxyuridine + Ammonium  (cytosol)
   Genes: NOCFIE_01260

63. Deoxyuridine kinase (ATP:Deoxyuridine) (DURIK1), EC 2.7.1.145, 2.7.1.21
   ATP + Deoxyuridine -> ADP + DUMP + H+  (cytosol)
   Genes: NOCFIE_03556

64. 5'-nucleotidase (dUMP) (NTD1), EC 3.1.3.5, 3.1.3.89
   DUMP + H2O -> Deoxyuridine + Phosphate  (cytosol)
   Genes: NOCFIE_03161 or NOCFIE_03598 or NOCFIE_04100

65. Thymidylate synthase (TMDS), EC 2.1.1.45
   DUMP + 5,10-Methylenetetrahydrofolate -> 7,8-Dihydrofolate + DTMP  (cytosol)
   Genes: NOCFIE_03773

66. DTMP kinase (DTMPK), EC 2.7.4.12, 2.7.4.13, 2.7.4.9
   ATP + DTMP <-> ADP + DTDP  (cytosol)
   Genes: NOCFIE_04375

67. Nucleoside-diphosphate kinase (ATP:dTDP) (NDPK4), EC 2.7.4.6
   ATP + DTDP <-> ADP + DTTP  (cytosol)
   Genes: NOCFIE_00588

68. Nucleoside triphosphate pyrophosphorylase (dttp) (NTPP7), EC 3.6.1.19, 3.6.1.9
   DTTP + H2O -> DTMP + H+ + Diphosphate  (cytosol)
   Genes: NOCFIE_01230 or NOCFIE_02683 or NOCFIE_04215

69. 5'-nucleotidase (dTMP) (NTD5), EC 3.1.3.35, 3.1.3.5, 3.1.3.89
   DTMP + H2O -> Phosphate + Thymidine  (cytosol)
   Genes: NOCFIE_03161 or NOCFIE_03598 or NOCFIE_04100

70. Thymidine kinase (ATP:thymidine) (TMDK1), EC 2.7.1.145, 2.7.1.21
   ATP + Thymidine -> ADP + DTMP + H+  (cytosol)
   Genes: NOCFIE_03556

71. Uridylate kinase (dUMP) (URIDK2r), EC 2.7.4.13, 2.7.4.4, 2.7.4.9
   ATP + DUMP <-> ADP + DUDP  (cytosol)
   Genes: NOCFIE_01800 or NOCFIE_04315

72. Nucleoside-diphosphate kinase (ATP:dUDP) (NDPK6), EC 2.7.4.6
   ATP + DUDP <-> ADP + DUTP  (cytosol)
   Genes: NOCFIE_00588

73. DUTP diphosphatase (DUTPDP), EC 3.6.1.-, 3.6.1.23, 3.6.1.9
   DUTP + H2O -> DUMP + H+ + Diphosphate  (cytosol)
   Genes: NOCFIE_01723 or NOCFIE_02683

74. Ribonucleoside-diphosphate reductase (CDP) (glutaredoxin) (RNDR3b)
   CDP + Glutaredoxin (reduced) -> DCDP + Glutaredoxin (oxidized) + H2O  (cytosol)
   Genes: NOCFIE_02843 or (NOCFIE_02219 and NOCFIE_02843) or (NOCFIE_02843 and NOCFIE_02844) or (NOCFIE_02219 and NOCFIE_02843 and NOCFIE_02844)

75. Nucleoside triphosphate pyrophosphorylase (ctp) (NTPP4), EC 3.6.1.65, 3.6.1.8, 3.6.1.9
   CTP + H2O -> CMP + H+ + Diphosphate  (cytosol)
   Genes: NOCFIE_02467 or NOCFIE_02520 or NOCFIE_04215

76. Diguanylate cyclase (DGUNC)
   2 GTP -> Cyclic diguanosine monophosphate + 2 Diphosphate  (cytosol)
   Genes: NOCFIE_00612 or NOCFIE_00920 or NOCFIE_00921 or NOCFIE_01841 or NOCFIE_02514 or NOCFIE_02550 or NOCFIE_03039 or NOCFIE_03606 or NOCFIE_03933 or NOCFIE_03940 or NOCFIE_04205 or NOCFIE_04286 or NOCFIE_04297

77. GTP amine hydrolysis (spontaneous) (GTPHs)
   GTP + H2O + H+ -> Ammonium + XTP  (cytosol)
   Genes: none (spontaneous)

78. Nucleoside triphosphate pyrophosphorylase (xtp) (NTPP11), EC 3.6.1.-, 3.6.1.66
   H2O + XTP -> H+ + Diphosphate + Xanthosine 5'-phosphate  (cytosol)
   Genes: NOCFIE_01889

79. Guanylate cyclase (GUACYC), EC 4.6.1.1, 4.6.1.2
   GTP -> 3',5'-Cyclic GMP + Diphosphate  (cytosol)
   Genes: NOCFIE_00454 or NOCFIE_00950 or NOCFIE_01810 or NOCFIE_01841 or NOCFIE_03940 or NOCFIE_04205

80. 3',5'-cyclic-nucleotide phosphodiesterase (PDE4), EC 3.1.4.17, 3.1.4.35
   3',5'-Cyclic GMP + H2O -> GMP + H+  (cytosol)
   Genes: NOCFIE_00950 or NOCFIE_01346 or NOCFIE_01443 or NOCFIE_02535 or NOCFIE_02541 or NOCFIE_04240

81. Linear diguanylate phosphodiesterase (LDGUNPD)
   5-Phosphoguanylyl(3->5)guanosine + H2O -> 2 GMP + H+  (cytosol)
   Genes: NOCFIE_03933

82. Nucleoside-diphosphate kinase (ATP:GDP) (NDPK1), EC 2.7.4.6
   ATP + GDP <-> ADP + GTP  (cytosol)
   Genes: NOCFIE_00588

83. Nucleoside-diphosphate kinase (ATP:UDP) (NDPK2), EC 2.7.4.6
   ATP + UDP <-> ADP + UTP  (cytosol)
   Genes: NOCFIE_00588

84. Nucleoside triphosphate pyrophosphorylase (utp) (NTPP8), EC 3.6.1.8, 3.6.1.9
   H2O + UTP -> H+ + Diphosphate + UMP  (cytosol)
   Genes: NOCFIE_01230 or NOCFIE_04215

85. Nicotinate-nucleotide adenylyltransferase (NNATr), EC 2.7.7.1, 2.7.7.18
   ATP + H+ + Nicotinate D-ribonucleotide <-> Deamino-NAD+ + Diphosphate  (cytosol)
   Genes: NOCFIE_02091

86. 5'-nucleotidase (CMP) (NTD4), EC 3.1.3.5, 3.1.3.91
   CMP + H2O -> Cytidine + Phosphate  (cytosol)
   Genes: NOCFIE_03598 or NOCFIE_04100

87. Cytidine deaminase (CYTD), EC 3.5.4.5
   Cytidine + H2O + H+ -> Ammonium + Uridine  (cytosol)
   Genes: NOCFIE_01260

88. Cytidine kinase (GTP) (CYTDK2), EC 2.7.1.213, 2.7.1.48
   Cytidine + GTP -> CMP + GDP + H+  (cytosol)
   Genes: NOCFIE_02050

89. 5'-nucleotidase (AMP) (NTD7), EC 3.1.3.5
   AMP + H2O -> Adenosine + Phosphate  (cytosol)
   Genes: NOCFIE_03598 or NOCFIE_04100

90. Adenosine kinase (ADNK1), EC 2.7.1.20, 2.7.1.74
   Adenosine + ATP -> ADP + AMP + H+  (cytosol)
   Genes: NOCFIE_01906 or NOCFIE_04510

91. Nucleoside-triphosphatase (GTP) (NTP3), EC 3.6.1.15, 3.6.1.5, 3.6.5.1, 3.6.5.2, 3.6.5.3, 3.6.5.4, 3.6.5.5, 3.6.5.6
   GTP + H2O -> GDP + H+ + Phosphate  (cytosol)
   Genes: NOCFIE_01088 or NOCFIE_01845 or NOCFIE_02624 or NOCFIE_04216 or NOCFIE_04534 or (NOCFIE_01671 and NOCFIE_01889 and NOCFIE_03834 and NOCFIE_04533)

92. Nucleoside triphosphate pyrophosphorylase (gtp) (NTPP2), EC 3.6.1.-, 3.6.1.8, 3.6.1.9
   GTP + H2O -> GMP + H+ + Diphosphate  (cytosol)
   Genes: NOCFIE_02467 or NOCFIE_04215

93. Nucleoside triphosphate pyrophosphorylase (atp) (NTPP6), EC 3.6.1.8, 3.6.1.9
   ATP + H2O -> AMP + H+ + Diphosphate  (cytosol)
   Genes: NOCFIE_04215

94. Nucleoside triphosphate tripolyhydrolase (NTPTP2)
   GTP + H2O -> Guanosine + Inorganic triphosphate  (cytosol)
   Genes: NOCFIE_04017

95. Ribonucleoside-diphosphate reductase (ADP) (RNDR1), EC 1.17.4.1
   ADP + Reduced thioredoxin -> DADP + H2O + Oxidized thioredoxin  (cytosol)
   Genes: NOCFIE_01744 or NOCFIE_01814 or NOCFIE_02672 or NOCFIE_02845 or (NOCFIE_02843 and NOCFIE_02844)

96. Deoxyadenylate kinase (DADK), EC 2.7.4.11, 2.7.4.13, 2.7.4.3
   ATP + DAMP <-> ADP + DADP  (cytosol)
   Genes: NOCFIE_04510

97. Nucleoside-diphosphate kinase (ATP:dADP) (NDPK8), EC 2.7.4.6
   ATP + DADP <-> ADP + DATP  (cytosol)
   Genes: NOCFIE_00588

98. DATP amine hydrolysis (spontaneous) (DATPHs)
   DATP + H2O + H+ -> DITP(4-) + Ammonium  (cytosol)
   Genes: none (spontaneous)

99. Nucleoside triphosphate pyrophosphorylase (ditp) (NTPP10), EC 3.6.1.-, 3.6.1.66
   DITP(4-) + H2O -> DIMP C10H12N4O7P + H+ + Diphosphate  (cytosol)
   Genes: NOCFIE_01889

100. 5'-nucleotidase (dIMP) (NTD12)
   DIMP C10H12N4O7P + H2O -> Deoxyinosine + Phosphate  (cytosol)
   Genes: NOCFIE_04100

101. Nucleoside triphosphate pyrophosphorylase (datp) (NTPP5), EC 3.6.1.19, 3.6.1.9
   DATP + H2O -> DAMP + H+ + Diphosphate  (cytosol)
   Genes: NOCFIE_04215

102. 5'-nucleotidase (dAMP) (NTD6), EC 3.1.3.5, 3.1.3.89
   DAMP + H2O -> Deoxyadenosine + Phosphate  (cytosol)
   Genes: NOCFIE_03598 or NOCFIE_04100

103. Ribonucleoside-diphosphate reductase (ADP) (glutaredoxin) (RNDR1b)
   ADP + Glutaredoxin (reduced) -> DADP + Glutaredoxin (oxidized) + H2O  (cytosol)
   Genes: NOCFIE_02843 or (NOCFIE_02219 and NOCFIE_02843) or (NOCFIE_02843 and NOCFIE_02844) or (NOCFIE_02219 and NOCFIE_02843 and NOCFIE_02844)

104. Ribonucleoside-diphosphate reductase (GDP) (RNDR2), EC 1.17.4.1
   GDP + Reduced thioredoxin -> DGDP + H2O + Oxidized thioredoxin  (cytosol)
   Genes: NOCFIE_01744 or NOCFIE_01814 or NOCFIE_02672 or NOCFIE_02845 or (NOCFIE_02843 and NOCFIE_02844)

105. Deoxyguanylate kinase (dGMP:ATP) (DGK1), EC 2.7.4.12, 2.7.4.13, 2.7.4.8
   ATP + DGMP <-> ADP + DGDP  (cytosol)
   Genes: NOCFIE_00605

106. Nucleoside-diphosphate kinase (ATP:dGDP) (NDPK5), EC 2.7.4.6
   ATP + DGDP <-> ADP + DGTP  (cytosol)
   Genes: NOCFIE_00588

107. Nucleoside triphosphate pyrophosphorylase (dgtp) (NTPP1), EC 3.6.1.-, 3.6.1.19, 3.6.1.9
   DGTP + H2O -> DGMP + H+ + Diphosphate  (cytosol)
   Genes: NOCFIE_02467 or NOCFIE_04215

108. 5'-nucleotidase (dGMP) (NTD8), EC 3.1.3.5, 3.1.3.89
   DGMP + H2O -> Deoxyguanosine + Phosphate  (cytosol)
   Genes: NOCFIE_03598 or NOCFIE_04100

109. Nucleoside triphosphate tripolyhydrolase (NTPTP1), EC 3.1.5.1
   DGTP + H2O -> Deoxyguanosine + Inorganic triphosphate  (cytosol)
   Genes: NOCFIE_04017 or NOCFIE_04090

110. Ribonucleoside-diphosphate reductase (GDP) (glutaredoxin) (RNDR2b)
   GDP + Glutaredoxin (reduced) -> DGDP + Glutaredoxin (oxidized) + H2O  (cytosol)
   Genes: NOCFIE_02843 or (NOCFIE_02219 and NOCFIE_02843) or (NOCFIE_02843 and NOCFIE_02844) or (NOCFIE_02219 and NOCFIE_02843 and NOCFIE_02844)

111. Ribonucleoside-diphosphate reductase (UDP) (RNDR4), EC 1.17.4.1
   Reduced thioredoxin + UDP -> DUDP + H2O + Oxidized thioredoxin  (cytosol)
   Genes: NOCFIE_01744 or NOCFIE_01814 or NOCFIE_02672 or NOCFIE_02845 or (NOCFIE_02843 and NOCFIE_02844)

112. Ribonucleoside-diphosphate reductase (UDP) (glutaredoxin) (RNDR4b)
   Glutaredoxin (reduced) + UDP -> DUDP + Glutaredoxin (oxidized) + H2O  (cytosol)
   Genes: NOCFIE_02843 or (NOCFIE_02219 and NOCFIE_02843) or (NOCFIE_02843 and NOCFIE_02844) or (NOCFIE_02219 and NOCFIE_02843 and NOCFIE_02844)